One subsystem of 487.3172 (emmamglass/ProbioticsAndWomensHealth), a genome-scale metabolic model of Neisseria meningitidis: 5 reactions and 18 genes.
The model file names no subsystems; reactions are grouped by the subsystem or pathway that their identifiers have in BiGG, VMH, KEGG or MetaCyc, so a group may be only a fragment of its pathway.
The model names genes by KEGG entries, such as lug:FPZ22_04235. These are probably homologs, not this organism's own genes.

reaction | equation | compartment | EC | gene rule | PMID
ATP:selenate adenylyltransferase | Selenate + ATP ⇌ PPi + Adenylylselenate | cytosol | 2.7.7.4 | lug:FPZ22_04235 or rpt:Rpal_0824 or pmob:HG718_01310 or nme:NMB1154 or met:M446_5479 or taz:TREAZ_1731 or nma:NMA1364 or sno:Snov_3279 or brk:CWS35_01960 | -
Hydrogen selenide:NADP+ oxidoreductase | Selenite + 3 NADPH + 4 H+ ⇌ Selenide + 3 H2O + 3 NADP | cytosol | 1.8.1.-, 1.8.1.9 | ipo:Ilyop_2474 or sali:L593_11230 or myv:G155_13275 or git:C6V83_10585 or hdl:HALDL1_09755 or nme:NMB1324 | -
methaneselenol:NADP+ oxidoreductase | Methylselenic acid + 2 NADPH + 3 H+ ⇌ Methaneselenol + 2 H2O + 2 NADP | cytosol | 1.8.1.9 | ipo:Ilyop_2474 or sali:L593_11230 or myv:G155_13275 or git:C6V83_10585 or hdl:HALDL1_09755 or nme:NMB1324 | -
Selenocystathionine L-homocysteine-lyase (deaminating) | Selenocystathionine + H2O ⇌ Selenohomocysteine + NH3 + Pyruvate | cytosol | 4.4.1.8 | nms:NMBM01240355_0802 | -
5-methyltetrahydropteroyltri-L-glutamate:L-selenohomocysteine Se-methyltransferase | 5-Methyltetrahydropteroyltri-L-glutamate + Selenohomocysteine ⇌ Tetrahydropteroyltri-L-glutamate + Selenomethionine | cytosol | 2.1.1.13, 2.1.1.14 | nme:NMB0944 or daa:AKL17_2636 | -

Genes: lug:FPZ22_04235, rpt:Rpal_0824, pmob:HG718_01310, nme:NMB1154, met:M446_5479, taz:TREAZ_1731, nma:NMA1364, sno:Snov_3279, brk:CWS35_01960, ipo:Ilyop_2474, sali:L593_11230, myv:G155_13275, git:C6V83_10585, hdl:HALDL1_09755, nme:NMB1324, nms:NMBM01240355_0802, nme:NMB0944, daa:AKL17_2636

Subsystem: Selenocompound metabolism